Path2Models BMID000000140982: Propanoate metabolism
Organism: Mycoplasma mycoides subsp. mycoides SC (strain PG1)
3 reactions and 3 genes.
The model assigns no subsystems; reactions are grouped by the KEGG pathway of their KEGG reaction, so a group may be only a fragment of its pathway. Arrows are two-way because the pipeline did not curate directions.

1. ATP:propanoate phosphotransferase (MNXR4375_i), EC 2.7.2.1, 2.7.2.15
   ATP + propionate <=> propanoyl phosphate + ADP  (intracellular)
   Genes: MSC_0270

2. propanoyl-CoA:phosphate propanoyltransferase (MNXR4501_i), EC 2.3.1.8, 2.3.1.n10
   CoA + propanoyl phosphate <=> propionyl-CoA(4-) + phosphate  (intracellular)
   Genes: MSC_0269

3. 2-Hydroxybutyrate:NAD+ oxidoreductase (MNXR96_i), EC 1.1.1.27
   H(+) + NADH(2-) + 2-oxobutanoate <=> 2-hydroxybutyrate + NAD(+)  (intracellular)
   Genes: MSC_0532

Genes: MSC_0269, MSC_0270, MSC_0532